Cysteine and methionine metabolism in Saccharomyces cerevisiae S288C
Subsystem of Model Exported from COBRA Toolbox (hongzhonglu/yeast_GEM_multi_omics_analysis), a genome-scale metabolic model of Saccharomyces cerevisiae S288C. It holds 19 reactions and 21 genes.

1. 5'-methylthioadenosine phosphorylase
   5'-S-methyl-5'-thioadenosine + phosphate => adenine + S-methyl-5-thio-alpha-D-ribose 1-phosphate  (cytoplasm)
   Genes: MEU1

2. 5-methylthioribose-1-phosphate isomerase
   S-methyl-5-thio-alpha-D-ribose 1-phosphate <=> S-methyl-5-thio-D-ribulose 1-phosphate  (cytoplasm)
   Genes: MRI1

3. 5-methylthio-5-deoxy-D-ribulose 1-phosphate dehydratase
   S-methyl-5-thio-D-ribulose 1-phosphate => 5-(methylsulfanyl)-2,3-dioxopentyl phosphate + H2O  (cytoplasm)
   Genes: MDE1
   Note: MetaNetX ID curated (PR #220)

4. 2,3-diketo-5-methylthio-1-phosphopentane degradation reaction
   5-(methylsulfanyl)-2,3-dioxopentyl phosphate + 3 H2O => 4-methylthio-2-oxobutanoate + formate + 6 H+ + phosphate  (cytoplasm)
   Genes: UTR4 and ADI1

5. 2-keto-4-methylthiobutyrate transamination
   4-methylthio-2-oxobutanoate + L-glutamate => 2-oxoglutarate + L-methionine  (cytoplasm)
   Genes: BAT1 or BAT2 or ARO8 or ARO9

6. 2-aminobutanoate:2-oxoglutarate aminotransferase
   2-oxobutanoate + L-glutamate <=> 2-oxoglutarate + 2-aminobutanoate  (cytoplasm)
   Note: added after the Biolog update (PR #149); 2-aminobutanoate_N Source

7. methionine adenosyltransferase
   ATP + H2O + L-methionine => diphosphate + phosphate + S-adenosyl-L-methionine  (cytoplasm)
   Genes: SAM2 or SAM1

8. N-Acyl-Aliphatic-L-Amino Acid Amidohydrolase
   H2O + N(alpha)-acetyl-L-methionine <=> acetate + L-methionine  (cytoplasm)
   Note: added after the Biolog update (PR #149); N(alpha)-acetyl-L-methionine_S Source

9. adenosylhomocysteinase
   H2O + S-adenosyl-L-homocysteine => adenosine + L-homocysteine  (cytoplasm)
   Genes: SAH1

10. methionine synthase
   5-methyltetrahydrofolate + L-homocysteine => L-methionine + THF  (cytoplasm)
   Genes: MET6
   Note: model.S(601,584) curated (PR #222)

11. O3-acetyl-L-serine:hydrogen-sulfide 2-amino-2-carboxyethyltransferase; O3-acetyl-L-serine acetate-lyase (adding hydrogen sulfide)
   O-acetyl-L-serine + hydrogen sulfide <=> acetate + L-cysteine  (cytoplasm)
   Genes: MCY1
   Note: added after new annotation (PR #142)

12. Iron sulfur cluster assembly protein 2, mitochondrial (Iron sulfur cluster scaffold protein 2)
   S-sulfanyl-[L-cysteine desulfurase] + [disordered-form [Fe-S] cluster scaffold protein] => S-sulfanyl-[cysteine desulfurase]-[disordered-form scaffold protein] complex  (cytoplasm)
   Genes: ISU2 or ISU1
   Note: added after new annotation (PR #142)

13. 3-Sulfino-L-alanine 4-carboxy-lyase
   H2O + 3-sulfino-L-alanine => H+ + L-alanine + sulphite  (cytoplasm)

14. Amino-Acid N-Acetyltransferase
   CoA + H+ + N-acetyl-L-cysteine <=> acetyl-CoA + L-cysteine  (cytoplasm)

15. homoserine O-trans-acetylase
   acetyl-CoA + L-homoserine => CoA + O-acetyl-L-homoserine  (cytoplasm)
   Genes: MET2

16. O-acetylhomoserine (thiol)-lyase
   hydrogen sulfide + O-acetyl-L-homoserine => acetate + L-homocysteine  (cytoplasm)
   Genes: MET17
   Note: model.S(601,655) curated (PR #222)

17. O-succinylhomoserine lyase (L-cysteine)
   L-cysteine + O-succinyl-L-homoserine <=> H+ + L-cystathionine + succinate  (cytoplasm)
   Genes: HSU1 or YML082W or CYS3

18. cystathionine g-lyase
   H2O + L-cystathionine => 2-oxobutanoate + ammonium + L-cysteine  (cytoplasm)
   Genes: CYS3

19. L-cysteate bisulfite-lyase (deaminating)
   H2O + L-cysteate => ammonium + H+ + pyruvate + sulphite  (cytoplasm)